2-arachidonoylglycerol biosynthesis in Phytophthora infestans
Subsystem of 16bestgem Phytophthora infestans, a genome-scale metabolic model of Phytophthora infestans. It holds 4 reactions and 16 genes.

1. RXN-20519
   2-arachidonoyl-sn-glycero-3-phospho-D-myo-inositol 4,5-bisphosphate + H2O => 2-arachidonoylglycerol + D-myo-inositol (1,4,5)-trisphosphate + H+  (cytosol)
   Genes: (PITG_15704T0 and PITG_11445T0) or (PITG_23058T0)

2. RXN-20523
   a 1-acyl-2-arachidonoyl-sn-glycero-3-phospho-D-myo-inositol 4,5-bisphosphate + H2O => an 1-acyl-2-arachidonoyl-sn-glycerol + D-myo-inositol (1,4,5)-trisphosphate + H+  (cytosol)
   Genes: (PITG_15704T0 and PITG_11445T0) or (PITG_23058T0)

3. phospholipase C (RXN-20534)
   a 1-acyl-2-arachidonoyl-phosphatidylcholine + H2O => an 1-acyl-2-arachidonoyl-sn-glycerol + phosphocholine + H+  (cytosol)
   Genes: PITG_06556T0

4. RXN-20535
   a 1-acyl-2-arachidonoyl-sn-glycerol 3-phosphate + H2O => an 1-acyl-2-arachidonoyl-sn-glycerol + phosphate  (cytosol)
   Genes: (PITG_12233T0 and PITG_12234T0 and PITG_12231T0 and PITG_12230T0 and PITG_12232T0) or (PITG_03438T0 and PITG_03443T0) or (PITG_08460T0) or (PITG_19023T0 and PITG_12228T0) or (PITG_09991T0 and PITG_09990T0) or (PITG_19023T0) or (PITG_12228T0)

Genes: PITG_15704T0, PITG_11445T0, PITG_23058T0, PITG_06556T0, PITG_12233T0, PITG_12234T0, PITG_12231T0, PITG_12230T0, PITG_12232T0, PITG_03438T0, PITG_03443T0, PITG_08460T0, PITG_19023T0, PITG_12228T0, PITG_09991T0, PITG_09990T0